Cardiolipin Biosynthesis CL(i-14:0/a-13:0/a-21:0/18:2(9Z,11Z)) (SMP0060902, PW061852)

Organism: Homo sapiens
Category: Disease

Description
Cardiolipin (CL) is an important component of the inner mitochondrial membrane where it constitutes about 20% of the total lipid composition. It is essential for the optimal function of numerous enzymes that are involved in mitochondrial energy metabolism. (Wikipedia) Cardiolipin biosynthesis occurs mainly in the mitochondria, but there also exists an alternative synthesis route for CDP-diacylglycerol that takes place in the endoplasmic reticulum. This second route may supplement this pathway. All membrane-localized enzymes are coloured dark green in the image. First, dihydroxyacetone phosphate (or glycerone phosphate) from glycolysis is used by the cytosolic enzyme glycerol-3-phosphate dehydrogenase [NAD(+)] to synthesize sn-glycerol 3-phosphate. Second, the mitochondrial outer membrane enzyme glycerol-3-phosphate acyltransferase esterifies an acyl-group to the sn-1 position of sn-glycerol 3-phosphate to form 1-acyl-sn-glycerol 3-phosphate (lysophosphatidic acid or LPA). Third, the enzyme 1-acyl-sn-glycerol-3-phosphate acyltransferase converts LPA into phosphatidic acid (PA or 1,2-diacyl-sn-glycerol 3-phosphate) by esterifying an acyl-group to the sn-2 position of the glycerol backbone. PA is then transferred to the inner mitochondrial membrane to continue cardiolipin synthesis. Fourth, magnesium-dependent phosphatidate cytidylyltransferase catalyzes the conversion of PA into CDP-diacylglycerol. Fifth, CDP-diacylglycerol--glycerol-3-phosphate 3-phosphatidyltransferase synthesizes phosphatidylglycerophosphate (PGP). Sixth, phosphatidylglycerophosphatase and protein-tyrosine phosphatase dephosphorylates PGP to form phosphatidylglycerol (PG). Last, cardiolipin synthase catalyzes the synthesis of cardiolipin by transferring a phosphatidyl group from a second CDP-diacylglycerol to PG. It requires a divalent metal cation cofactor. Newly synthesized cardiolipins undergo remodeling, a process carried out by the enzyme tafazzin. A mutated tafazzin gene disrupts this post-synthetic remodeling and causes Barth syndrome (BTHS), an X-linked human disease (PMID: 16973164). BTHS patients seem to lack acyl specificity and consequently, many potential cardiolipin species can exist (PMID: 16226238).

Proteins
Phosphatidate cytidylyltransferase 2 (CDS2, O95674); Cardiolipin synthase (CRLS1, Q9UJA2); CDP-diacylglycerol--glycerol-3-phosphate 3-phosphatidyltransferase, mitochondrial (PGS1, Q32NB8); Glycerol-3-phosphate acyltransferase 1, mitochondrial (GPAM, Q9HCL2); Glycerol-3-phosphate dehydrogenase [NAD(+)], cytoplasmic (GPD1, P21695); Phosphatidylglycerophosphatase and protein-tyrosine phosphatase 1 (PTPMT1, Q8WUK0); 1-acyl-sn-glycerol-3-phosphate acyltransferase epsilon (AGPAT5, Q9NUQ2)

Metabolites
Anteisotridecanoyl-CoA; CDP-DG(a-21:0/18:2(9Z,11Z)); CDP-DG(i-14:0/a-13:0); CL(i-14:0/a-13:0/a-21:0/18:2(9Z,11Z)); Coenzyme A; Cytidine monophosphate; Cytidine triphosphate; Dihydroxyacetone phosphate; Glycerol 3-phosphate; Hydrogen Ion; Isotetradecanoyl-CoA; LPA(i-14:0/0:0); NAD; NADH; PA(i-14:0/a-13:0); PG(i-14:0/a-13:0); PGP(i-14:0/a-13:0); Phosphate; Pyrophosphate; Water

Steps
1. NADH + Dihydroxyacetone phosphate + Hydrogen Ion => NAD + Glycerol 3-phosphate; catalysed by Glycerol-3-phosphate dehydrogenase [NAD(+)], cytoplasmic (GPD1)
2. Isotetradecanoyl-CoA + Glycerol 3-phosphate => Coenzyme A + LPA(i-14:0/0:0); catalysed by Glycerol-3-phosphate acyltransferase 1, mitochondrial (GPAM)
3. LPA(i-14:0/0:0) + Anteisotridecanoyl-CoA => Coenzyme A + PA(i-14:0/a-13:0); catalysed by 1-acyl-sn-glycerol-3-phosphate acyltransferase epsilon (AGPAT5)
4. Cytidine triphosphate + PA(i-14:0/a-13:0) => CDP-DG(i-14:0/a-13:0) + Pyrophosphate; catalysed by Phosphatidate cytidylyltransferase 2 (CDS2); EC 2.7.7.41
5. CDP-DG(i-14:0/a-13:0) + Glycerol 3-phosphate => Cytidine monophosphate + PGP(i-14:0/a-13:0); catalysed by CDP-diacylglycerol--glycerol-3-phosphate 3-phosphatidyltransferase, mitochondrial (PGS1); EC 2.7.8.5
6. Water + PGP(i-14:0/a-13:0) => PG(i-14:0/a-13:0) + Phosphate; catalysed by Phosphatidylglycerophosphatase and protein-tyrosine phosphatase 1 (PTPMT1)
7. PG(i-14:0/a-13:0) + CDP-DG(a-21:0/18:2(9Z,11Z)) => Cytidine monophosphate + CL(i-14:0/a-13:0/a-21:0/18:2(9Z,11Z)); catalysed by Cardiolipin synthase (CRLS1)

Linked pathways
Glycolysis via Dihydroxyacetone phosphate

References
PMID 16678169, PMID 21173190, PMID 22409430, PMID 18238778, PMID 16460752, PMID 24549054, PMID 7772607, PMID 14702039, PMID 17974005